MetaCyc:L-citrulline biosynthesis in an organism or community that the file does not name
Subsystem of Model Exported from COBRA Toolbox (emilpaulitz/PCM), a genome-scale metabolic model of an organism or community that the file does not name. It holds 4 reactions and 4 genes.

1. Carbamoyl-phosphate:L-ornithine carbamoyltransferase (R01398), EC 2.1.3.3
   L-Ornithine + Carbamoyl phosphate <=> Orthophosphate + L-Citrulline  (chloroplast)
   Genes: Lj1g3v2126090.1

2. L-glutamine amidohydrolase (R00256), EC 1.4.7.1, 2.6.1.85, 6.3.4.2, 6.3.5.5
   H2O, water + Glutamine => Ammonia + Glutamate  (chloroplast)
   Genes: Lj0g3v0129059.1 or Lj1g3v4154900.1 or Lj1g3v4154900.2

3. L-ornithine:2-oxo-acid aminotransferase (R00667), EC 2.6.1.13
   alpha-Ketoglutarate, 2-Oxoglutarate + L-Ornithine + H+, proton <=> Glutamate + L-glutamic  (chloroplast)
   Note: Evidence and GPR from Uniprot or BRENDA

4. (spontaneous) (R03314)
   L-glutamic <=> H2O, water + H+, proton + (S)-1-pyrroline-5-carboxylate  (chloroplast)

Genes: Lj0g3v0129059.1, Lj1g3v4154900.1, Lj1g3v4154900.2, Lj1g3v2126090.1